# De Novo Triacylglycerol Biosynthesis TG(i-21:0/i-15:0/19:0) (SMP0041325, PW042229)

Organism: Homo sapiens
Category: Metabolic

## Description
A triglyceride (TG, triacylglycerol, TAG, or triacylglyceride) is an ester derived from glycerol and three fatty acids. Triglycerides are the main constituents of body fat in humans and other animals, as well as vegetable fat. They are also present in the blood to enable the bidirectional transference of adipose fat and blood glucose from the liver, and are a major component of human skin oils. (Wikipedia) De novo biosynthesis of triglycerides is also known as the phosphatidic acid pathway, and it is mainly associated with the liver and adipose tissue. All membrane-localized enzymes are coloured dark green in the image. First, dihydroxyacetone phosphate (or glycerone phosphate) from glycolysis is used by the cytosolic enzyme glycerol-3-phosphate dehydrogenase [NAD(+)] to synthesize sn-glycerol 3-phosphate. Second, the mitochondrial outer membrane enzyme glycerol-3-phosphate acyltransferase esterifies an acyl-group to the sn-1 position of sn-glycerol 3-phosphate to form 1-acyl-sn-glycerol 3-phosphate (lysophosphatidic acid or LPA). The next three steps are localized to the endoplasmic reticulum membrane. The enzyme 1-acyl-sn-glycerol-3-phosphate acyltransferase converts LPA into phosphatidic acid (1,2-diacyl-sn-glycerol 3-phosphate) by esterifying an acyl-group to the sn-2 position of the glycerol backbone. Next, magnesium-dependent phosphatidate phosphatase catalyzes the conversion of phosphatidic acid into diacylglycerol. Last, the enzyme diacylglycerol O-acyltransferase synthesizes triacylglycerol from diacylglycerol and a fatty acyl-CoA.

## Steps
1. NADH + Dihydroxyacetone phosphate + Hydrogen Ion => NAD + Glycerol 3-phosphate; catalysed by Glycerol-3-phosphate dehydrogenase [NAD(+)], cytoplasmic (GPD1)
2. Isoheneicosanoyl-CoA + Glycerol 3-phosphate => Coenzyme A + LPA(i-21:0/0:0); catalysed by Glycerol-3-phosphate acyltransferase 1, mitochondrial (GPAM)
3. Isopentadecanoyl-CoA + LPA(i-21:0/0:0) => Coenzyme A + PA(i-21:0/i-15:0); catalysed by 1-acyl-sn-glycerol-3-phosphate acyltransferase alpha (AGPAT1)
4. PA(i-21:0/i-15:0) + Water => DG(i-21:0/i-15:0/0:0) + Phosphate; catalysed by Phosphatidate phosphatase LPIN1 (LPIN1)
5. Nonadecanoyl-CoA + DG(i-21:0/i-15:0/0:0) => Coenzyme A + TG(i-21:0/i-15:0/19:0); catalysed by Diacylglycerol O-acyltransferase 1 (DGAT1)

## Linked pathways
Glycolysis via Dihydroxyacetone phosphate

## Proteins
Glycerol-3-phosphate acyltransferase 1, mitochondrial (GPAM, Q9HCL2); Glycerol-3-phosphate dehydrogenase [NAD(+)], cytoplasmic (GPD1, P21695); 1-acyl-sn-glycerol-3-phosphate acyltransferase alpha (AGPAT1, Q99943); Diacylglycerol O-acyltransferase 1 (DGAT1, O75907); Phosphatidate phosphatase LPIN1 (LPIN1, Q14693)

## Metabolites
Coenzyme A; DG(i-21:0/i-15:0/0:0); Dihydroxyacetone phosphate; Glycerol 3-phosphate; Hydrogen Ion; Isoheneicosanoyl-CoA; Isopentadecanoyl-CoA; LPA(i-21:0/0:0); NAD; NADH; Nonadecanoyl-CoA; PA(i-21:0/i-15:0); Phosphate; TG(i-21:0/i-15:0/19:0); Water

## References
PMID 18238778, PMID 21873652, PMID 16214399, PMID 8944226, PMID 24549054, PMID 7772607, PMID 14702039, PMID 17974005